Transport, Outer Membrane Porin in Escherichia coli str. K-12 substr. MG1655 (part 2 of 2)
Subsystem of m9-EX_fru_e:10.0-deletion_crpContext_Model (extrevaro/e-merlin), a genome-scale metabolic model of Escherichia coli str. K-12 substr. MG1655. It holds 270 reactions and 7 genes.
The model file names no subsystems; reactions are grouped by the subsystem or pathway that their identifiers have in BiGG, VMH, KEGG or MetaCyc, so a group may be only a fragment of its pathway.

134. Glycerol-3-phosphate transport via diffusion (extracellular to periplasm) (GLYC3Ptex)
   Glycerol 3-phosphate [extracellular space] <=> Glycerol 3-phosphate [periplasm]
   Genes: phoE [b0241] or ompF [b0929] or ompN [b1377] or ompC [b2215]

135. D-glycerate transport via diffusion (extracellular to periplasm) (GLYCAtex)
   (R)-Glycerate [extracellular space] <=> (R)-Glycerate [periplasm]
   Genes: phoE [b0241] or ompF [b0929] or ompN [b1377] or ompC [b2215]

136. GTP transport via diffusion (extracellular to periplasm) (GTPtex)
   GTP C10H12N5O14P3 [extracellular space] <=> GTP C10H12N5O14P3 [periplasm]
   Genes: phoE [b0241] or ompF [b0929] or ompN [b1377] or ompC [b2215]

137. Hydrogen peroxide transport via diffusion (external) (H2O2tex)
   Hydrogen peroxide [extracellular space] <=> Hydrogen peroxide [periplasm]
   Genes: phoE [b0241] or ompF [b0929] or ompN [b1377] or ompC [b2215]

138. H2O transport via diffusion (extracellular to periplasm) (H2Otex)
   H2O [extracellular space] <=> H2O [periplasm]
   Genes: phoE [b0241] or ompF [b0929] or ompA [b0957] or ompG [b1319] or ompN [b1377] or ompC [b2215] or ompL [b3875] (can also be spontaneous)

139. Glycolate transport via diffusion (extracellular to periplasm) (GLYCLTtex)
   Glycolate C2H3O3 [extracellular space] <=> Glycolate C2H3O3 [periplasm]
   Genes: phoE [b0241] or ompF [b0929] or ompN [b1377] or ompC [b2215]

140. Glycerol transport via diffusion (extracellular to periplasm) (GLYCtex)
   Glycerol [extracellular space] <=> Glycerol [periplasm]
   Genes: phoE [b0241] or ompF [b0929] or ompN [b1377] or ompC [b2215]

141. H2s transport via diffusion (extracellular to periplasm) (H2Stex)
   Hydrogen sulfide [extracellular space] <=> Hydrogen sulfide [periplasm]
   Genes: phoE [b0241] or ompF [b0929] or ompN [b1377] or ompC [b2215]

142. Hydrogen transport via diffusion (extracellular to periplasm) (H2tex)
   Hydrogen [extracellular space] <=> Hydrogen [periplasm]
   Genes: phoE [b0241] or ompF [b0929] or ompN [b1377] or ompC [b2215]

143. 3-hydroxycinnamic acid transport via diffusion (extracellular to periplasm) (HCINNMtex)
   3-hydroxycinnamic acid [extracellular space] <=> 3-hydroxycinnamic acid [periplasm]
   Genes: phoE [b0241] or ompF [b0929] or ompN [b1377] or ompC [b2215]

144. Glycine transport via diffusion (extracellular to periplasm) (GLYtex)
   Glycine [extracellular space] <=> Glycine [periplasm]
   Genes: phoE [b0241] or ompF [b0929] or ompN [b1377] or ompC [b2215]

145. GMP transport via diffusion (extracellular to periplasm) (GMPtex)
   GMP C10H12N5O8P [extracellular space] <=> GMP C10H12N5O8P [periplasm]
   Genes: phoE [b0241] or ompF [b0929] or ompN [b1377] or ompC [b2215]

146. Mercury (Hg+2) transport via diffusion (extracellular to periplasm) (HG2tex)
   Mercury charged 2 Hg [extracellular space] <=> Mercury charged 2 Hg [periplasm]
   Genes: phoE [b0241] or ompF [b0929] or ompN [b1377] or ompC [b2215]

147. L-histidine transport via diffusion (extracellular to periplasm) (HIStex)
   L-Histidine [extracellular space] <=> L-Histidine [periplasm]
   Genes: phoE [b0241] or ompF [b0929] or ompN [b1377] or ompC [b2215]

148. L-homoserine transport via diffusion (extracellular to periplasm) (HOMtex)
   L-Homoserine [extracellular space] <=> L-Homoserine [periplasm]
   Genes: phoE [b0241] or ompF [b0929] or ompN [b1377] or ompC [b2215]

149. Guanosine transport via diffusion (extracellular to periplasm) (GSNtex)
   Guanosine [extracellular space] <=> Guanosine [periplasm]
   Genes: phoE [b0241] or ompF [b0929] or ompN [b1377] or ompC [b2215]

150. Glutathione (ox) transport via diffusion (extracellular to periplasm) (GTHOXtex)
   Oxidized glutathione [extracellular space] <=> Oxidized glutathione [periplasm]
   Genes: phoE [b0241] or ompF [b0929] or ompN [b1377] or ompC [b2215]

151. 3-(3-hydroxyphenyl)propionate transport via diffusion (extracellular to periplasm) (HPPPNtex)
   3-(3-hydroxy-phenyl)propionate [extracellular space] <=> 3-(3-hydroxy-phenyl)propionate [periplasm]
   Genes: phoE [b0241] or ompF [b0929] or ompN [b1377] or ompC [b2215]

152. Glutathione transport via diffusion (extracellular to periplasm) (GTHRDtex)
   Reduced glutathione [extracellular space] <=> Reduced glutathione [periplasm]
   Genes: phoE [b0241] or ompF [b0929] or ompN [b1377] or ompC [b2215]

153. Hexanoate transport via diffusion (extracellular to periplasm) (HXAtex)
   Hexanoate (n-C6:0) [extracellular space] <=> Hexanoate (n-C6:0) [periplasm]
   Genes: phoE [b0241] or ompF [b0929] or ompN [b1377] or ompC [b2215]

154. Isethionate transport via diffusion (extracellular to periplasm) (ISETACtex)
   Isethionic acid [extracellular space] <=> Isethionic acid [periplasm]
   Genes: phoE [b0241] or ompF [b0929] or ompN [b1377] or ompC [b2215]

155. Hypoxanthine transport via diffusion (extracellular to periplasm) (HYXNtex)
   Hypoxanthine [extracellular space] <=> Hypoxanthine [periplasm]
   Genes: phoE [b0241] or ompF [b0929] or ompN [b1377] or ompC [b2215]

156. Proton transport via diffusion (extracellular to periplasm) (Htex)
   H+ [extracellular space] <=> H+ [periplasm]
   Genes: phoE [b0241] or ompF [b0929] or ompN [b1377] or ompC [b2215]

157. Potassium transport via diffusion (extracellular to periplasm) (Ktex)
   Potassium [extracellular space] <=> Potassium [periplasm]
   Genes: phoE [b0241] or ompF [b0929] or ompN [b1377] or ompC [b2215]

158. L-lactate transport via diffusion (extracellular to periplasm) (L_LACtex)
   L-Lactate [extracellular space] <=> L-Lactate [periplasm]
   Genes: phoE [b0241] or ompF [b0929] or ompN [b1377] or ompC [b2215]

159. L-alanyl-D-glutamate transport via diffusion (extracellular to periplasm) (LALADGLUtex)
   L-alanine-D-glutamate [extracellular space] <=> L-alanine-D-glutamate [periplasm]
   Genes: phoE [b0241] or ompF [b0929] or ompN [b1377] or ompC [b2215]

160. L-idonate transport via diffusion (extracellular to periplasm) (IDONtex)
   L-Idonate [extracellular space] <=> L-Idonate [periplasm]
   Genes: phoE [b0241] or ompF [b0929] or ompN [b1377] or ompC [b2215]

161. Lipoate transport via diffusion (extracellular to periplasm) (LIPOtex)
   Lipoate [extracellular space] <=> Lipoate [periplasm]
   Genes: phoE [b0241] or ompF [b0929] or ompN [b1377] or ompC [b2215]

162. L-alanyl-L-glutamate transport via diffusion (extracellular to periplasm) (LALALGLUtex)
   L-alanine-L-glutamate [extracellular space] <=> L-alanine-L-glutamate [periplasm]
   Genes: phoE [b0241] or ompF [b0929] or ompN [b1377] or ompC [b2215]

163. L-isoleucine transport via diffusion (extracellular to periplasm) (ILEtex)
   L-Isoleucine [extracellular space] <=> L-Isoleucine [periplasm]
   Genes: phoE [b0241] or ompF [b0929] or ompN [b1377] or ompC [b2215]

164. IMP transport via diffusion (extracellular to periplasm) (IMPtex)
   IMP C10H11N4O8P [extracellular space] <=> IMP C10H11N4O8P [periplasm]
   Genes: phoE [b0241] or ompF [b0929] or ompN [b1377] or ompC [b2215]

165. Indole transport via diffusion (extracellular to periplasm) (INDOLEtex)
   Indole [extracellular space] <=> Indole [periplasm]
   Genes: phoE [b0241] or ompF [b0929] or ompN [b1377] or ompC [b2215]

166. Inositol transport via diffusion (extracellular to periplasm) (INSTtex)
   Myo-Inositol [extracellular space] <=> Myo-Inositol [periplasm]
   Genes: phoE [b0241] or ompF [b0929] or ompN [b1377] or ompC [b2215]

167. Lactose transport via diffusion (extracellular to periplasm) (LCTStex)
   Lactose C12H22O11 [extracellular space] <=> Lactose C12H22O11 [periplasm]
   Genes: phoE [b0241] or ompF [b0929] or ompN [b1377] or ompC [b2215]

168. L-leucine transport via diffusion (extracellular to periplasm) (LEUtex)
   L-Leucine [extracellular space] <=> L-Leucine [periplasm]
   Genes: phoE [b0241] or ompF [b0929] or ompN [b1377] or ompC [b2215]

169. L-lysine transport via diffusion (extracellular to periplasm) (LYStex)
   L-Lysine [extracellular space] <=> L-Lysine [periplasm]
   Genes: phoE [b0241] or ompF [b0929] or ompN [b1377] or ompC [b2215]

170. L-Lyxose transport via diffusion (extracellular to periplasm) (LYXtex)
   L-Lyxose [extracellular space] <=> L-Lyxose [periplasm]
   Genes: phoE [b0241] or ompF [b0929] or ompN [b1377] or ompC [b2215]

171. D-Malate transport via diffusion (extracellular to periplasm) (MALDtex)
   D-Malate [extracellular space] <=> D-Malate [periplasm]
   Genes: phoE [b0241] or ompF [b0929] or ompN [b1377] or ompC [b2215]

172. Melibiose transport via diffusion (extracellular to periplasm) (MELIBtex)
   Melibiose C12H22O11 [extracellular space] <=> Melibiose C12H22O11 [periplasm]
   Genes: phoE [b0241] or ompF [b0929] or ompN [b1377] or ompC [b2215]

173. Methanol transport via diffusion (extracellular to periplasm) (MEOHtex)
   Methanol [extracellular space] <=> Methanol [periplasm]
   Genes: phoE [b0241] or ompF [b0929] or ompN [b1377] or ompC [b2215]

174. D-methionine transport via diffusion (extracellular to periplasm) (METDtex)
   D-Methionine [extracellular space] <=> D-Methionine [periplasm]
   Genes: phoE [b0241] or ompF [b0929] or ompN [b1377] or ompC [b2215]

175. L-methionine S-oxide diffusion (extracellular) (METSOX1tex)
   L-Methionine Sulfoxide [extracellular space] <=> L-Methionine Sulfoxide [periplasm]
   Genes: phoE [b0241] or ompF [b0929] or ompN [b1377] or ompC [b2215]

176. Malate transport via diffusion (extracellular to periplasm) (MALtex)
   L-Malate [extracellular space] <=> L-Malate [periplasm]
   Genes: phoE [b0241] or ompF [b0929] or ompN [b1377] or ompC [b2215]

177. L-methionine R-oxide diffusion (extracellular) (METSOX2tex)
   L-methionine-R-sulfoxide [extracellular space] <=> L-methionine-R-sulfoxide [periplasm]
   Genes: phoE [b0241] or ompF [b0929] or ompN [b1377] or ompC [b2215]

178. Mannose 6-phosphate transport via diffusion (extracellular to periplasm) (MAN6Ptex)
   D-Mannose 6-phosphate [extracellular space] <=> D-Mannose 6-phosphate [periplasm]
   Genes: phoE [b0241] or ompF [b0929] or ompN [b1377] or ompC [b2215]

179. 2-O-alpha-mannosyl-D-glycerate transport via diffusion (extracellular to periplasm) (MANGLYCtex)
   2(alpha-D-Mannosyl)-D-glycerate [extracellular space] <=> 2(alpha-D-Mannosyl)-D-glycerate [periplasm]
   Genes: phoE [b0241] or ompF [b0929] or ompN [b1377] or ompC [b2215]

180. L-methionine transport via diffusion (extracellular to periplasm) (METtex)
   L-Methionine [extracellular space] <=> L-Methionine [periplasm]
   Genes: phoE [b0241] or ompF [b0929] or ompN [b1377] or ompC [b2215]

181. D-mannose transport via diffusion (extracellular to periplasm) (MANtex)
   D-Mannose [extracellular space] <=> D-Mannose [periplasm]
   Genes: phoE [b0241] or ompF [b0929] or ompN [b1377] or ompC [b2215]

182. Magnesium (Mg+2) transport via diffusion (extracellular to periplasm) (MG2tex)
   Magnesium [extracellular space] <=> Magnesium [periplasm]
   Genes: phoE [b0241] or ompF [b0929] or ompN [b1377] or ompC [b2215]

183. Minocycline transport via diffusion (extracellular to periplasm) (MINCYCtex)
   Minocycline [extracellular space] <=> Minocycline [periplasm]
   Genes: phoE [b0241] or ompF [b0929] or ompN [b1377] or ompC [b2215]

184. S-methyl-L-methionine transport via diffusion (extracellular to periplasm) (MMETtex)
   S-Methyl-L-methionine [extracellular space] <=> S-Methyl-L-methionine [periplasm]
   Genes: phoE [b0241] or ompF [b0929] or ompN [b1377] or ompC [b2215]

185. Molybdate transport via diffusion (extracellular to periplasm) (MOBDtex)
   Molybdate [extracellular space] <=> Molybdate [periplasm]
   Genes: phoE [b0241] or ompF [b0929] or ompN [b1377] or ompC [b2215]

186. Mannitol transport via diffusion (extracellular to periplasm) (MNLtex)
   D-Mannitol [extracellular space] <=> D-Mannitol [periplasm]
   Genes: phoE [b0241] or ompF [b0929] or ompN [b1377] or ompC [b2215]

187. Manganese (Mn+2) transport via diffusion (extracellular to periplasm) (MNtex)
   Manganese [extracellular space] <=> Manganese [periplasm]
   Genes: phoE [b0241] or ompF [b0929] or ompN [b1377] or ompC [b2215]

188. Ammonia transport via diffusion (extracellular to periplasm) (NH4tex)
   Ammonium [extracellular space] <=> Ammonium [periplasm]
   Genes: phoE [b0241] or ompF [b0929] or ompN [b1377] or ompC [b2215]

189. Methanesulfonate transport via diffusion (extracellular to periplasm) (MSO3tex)
   Methanesulfonate [extracellular space] <=> Methanesulfonate [periplasm]
   Genes: phoE [b0241] or ompF [b0929] or ompN [b1377] or ompC [b2215]

190. Nitrious oxide transport via diffusion (extracellular to periplasm) (N2Otex)
   Nitrous oxide [extracellular space] <=> Nitrous oxide [periplasm]
   Genes: phoE [b0241] or ompF [b0929] or ompN [b1377] or ompC [b2215]

191. Nickel transport via diffusion (extracellular to periplasm) (NI2tex)
   Nickel [extracellular space] <=> Nickel [periplasm]
   Genes: phoE [b0241] or ompF [b0929] or ompN [b1377] or ompC [b2215]

192. Nicotinic acid transport via diffusion (extracellular to periplasm) (NACtex)
   Nicotinate [extracellular space] <=> Nicotinate [periplasm]
   Genes: phoE [b0241] or ompF [b0929] or ompN [b1377] or ompC [b2215]

193. NMN transport via diffusion (extracellular to periplasm) (NMNtex)
   NMN C11H14N2O8P [extracellular space] <=> NMN C11H14N2O8P [periplasm]
   Genes: phoE [b0241] or ompF [b0929] or ompN [b1377] or ompC [b2215]

194. Nitrite transport via diffusion (extracellular to periplasm) (NO2tex)
   Nitrite [extracellular space] <=> Nitrite [periplasm]
   Genes: phoE [b0241] or ompF [b0929] or ompN [b1377] or ompC [b2215]

195. Nitrate transport via diffusion (extracellular to periplasm) (NO3tex)
   Nitrate [extracellular space] <=> Nitrate [periplasm]
   Genes: phoE [b0241] or ompF [b0929] or ompN [b1377] or ompC [b2215]

196. Sodium transport via diffusion (extracellular to periplasm) (NAtex)
   Sodium [extracellular space] <=> Sodium [periplasm]
   Genes: phoE [b0241] or ompF [b0929] or ompN [b1377] or ompC [b2215]

197. Nitric oxide transport via diffusion (extracellular to periplasm) (NOtex)
   Nitric oxide [extracellular space] <=> Nitric oxide [periplasm]
   Genes: phoE [b0241] or ompF [b0929] or ompN [b1377] or ompC [b2215]

198. Ornithine transport via diffusion (extracellular to periplasm) (ORNtex)
   Ornithine [extracellular space] <=> Ornithine [periplasm]
   Genes: phoE [b0241] or ompF [b0929] or ompN [b1377] or ompC [b2215]

199. Orotate transport via diffusion (extracellular to periplasm) (OROTtex)
   Orotate C5H3N2O4 [extracellular space] <=> Orotate C5H3N2O4 [periplasm]
   Genes: phoE [b0241] or ompF [b0929] or ompN [b1377] or ompC [b2215]

200. Phenethylacetaldehyde transport via diffusion (extracellular to periplasm) (PACALDtex)
   Phenylacetaldehyde [extracellular space] <=> Phenylacetaldehyde [periplasm]
   Genes: phoE [b0241] or ompF [b0929] or ompN [b1377] or ompC [b2215]

201. Superoxide anion transport via diffusion (extracellular to periplasm) (O2Stex)
   Superoxide anion [extracellular space] <=> Superoxide anion [periplasm]
   Genes: phoE [b0241] or ompF [b0929] or ompN [b1377] or ompC [b2215]

202. Oxygen transport via diffusion (extracellular to periplasm) (O2tex)
   O2 [extracellular space] <=> O2 [periplasm]
   Genes: phoE [b0241] or ompF [b0929] or ompN [b1377] or ompC [b2215]

203. Octanoate transport via diffusion (extracellular to periplasm) (OCTAtex)
   Octanoate (n-C8:0) [extracellular space] <=> Octanoate (n-C8:0) [periplasm]
   Genes: phoE [b0241] or ompF [b0929] or ompN [b1377] or ompC [b2215]

204. Phenethylamine transport via diffusion (extracellular to periplasm) (PEAMNtex)
   Phenethylamine [extracellular space] <=> Phenethylamine [periplasm]
   Genes: phoE [b0241] or ompF [b0929] or ompN [b1377] or ompC [b2215]

205. L-phenylalanine transport via diffusion (extracellular to periplasm) (PHEtex)
   L-Phenylalanine [extracellular space] <=> L-Phenylalanine [periplasm]
   Genes: phoE [b0241] or ompF [b0929] or ompN [b1377] or ompC [b2215]

206. Phosphate transport via diffusion (extracellular to periplasm) (PItex)
   Phosphate [extracellular space] <=> Phosphate [periplasm]
   Genes: phoE [b0241] or ompF [b0929] or ompN [b1377] or ompC [b2215]

207. Pantothenate transport via diffusion (extracellular to periplasm) (PNTOtex)
   (R)-Pantothenate [extracellular space] <=> (R)-Pantothenate [periplasm]
   Genes: phoE [b0241] or ompF [b0929] or ompN [b1377] or ompC [b2215]

208. Propanal transport via diffusion (extracellular to periplasm) (PPALtex)
   Propanal [extracellular space] <=> Propanal [periplasm]
   Genes: phoE [b0241] or ompF [b0929] or ompN [b1377] or ompC [b2215]

209. Propionate transport via diffusion (PPAtex)
   Propionate (n-C3:0) [extracellular space] <=> Propionate (n-C3:0) [periplasm]
   Genes: phoE [b0241] or ompF [b0929] or ompN [b1377] or ompC [b2215]

210. Pyridoxal transport via diffusion (extracellular) (PYDXtex)
   Pyridoxal [extracellular space] <=> Pyridoxal [periplasm]
   Genes: phoE [b0241] or ompF [b0929] or ompN [b1377] or ompC [b2215]

211. 3-phenylpropionate transport via diffusion (extracellular to periplasm) (PPPNtex)
   Phenylpropanoate [extracellular space] <=> Phenylpropanoate [periplasm]
   Genes: phoE [b0241] or ompF [b0929] or ompN [b1377] or ompC [b2215]

212. Phosphonate transport via diffusion (extracellular to periplasm) (PPTtex)
   Phosphonate [extracellular space] <=> Phosphonate [periplasm]
   Genes: phoE [b0241] or ompF [b0929] or ompN [b1377] or ompC [b2215]

213. L-Prolinylglycine transport via diffusion (extracellular to periplasm) (PROGLYtex)
   L-Prolinylglycine [extracellular space] <=> L-Prolinylglycine [periplasm]
   Genes: phoE [b0241] or ompF [b0929] or ompN [b1377] or ompC [b2215]

214. L-proline transport via diffusion (extracellular to periplasm) (PROtex)
   L-Proline [extracellular space] <=> L-Proline [periplasm]
   Genes: phoE [b0241] or ompF [b0929] or ompN [b1377] or ompC [b2215]

215. Psicoselysine transporter via diffusion (extracellular) (PSCLYStex)
   Psicoselysine [extracellular space] <=> Psicoselysine [periplasm]
   Genes: phoE [b0241] or ompF [b0929] or ompN [b1377] or ompC [b2215]

216. D-sorbitol transport via diffusion (extracellular to periplasm) (SBTtex)
   D-Sorbitol [extracellular space] <=> D-Sorbitol [periplasm]
   Genes: phoE [b0241] or ompF [b0929] or ompN [b1377] or ompC [b2215]

217. Phospho-L-serine transport via diffusion (extracellular to periplasm) (PSERtex)
   O-Phospho-L-serine [extracellular space] <=> O-Phospho-L-serine [periplasm]
   Genes: phoE [b0241] or ompF [b0929] or ompN [b1377] or ompC [b2215]

218. Selenate transport via diffusion (extracellular to periplasm) (SELtex)
   Selenate [extracellular space] <=> Selenate [periplasm]
   Genes: phoE [b0241] or ompF [b0929] or ompN [b1377] or ompC [b2215]

219. Pyruvate transport via diffusion (extracellular to periplasm) (PYRtex)
   Pyruvate [extracellular space] <=> Pyruvate [periplasm]
   Genes: phoE [b0241] or ompF [b0929] or ompN [b1377] or ompC [b2215]

220. L-serine transport via diffusion (extracellular to periplasm) (SERtex)
   L-Serine [extracellular space] <=> L-Serine [periplasm]
   Genes: phoE [b0241] or ompF [b0929] or ompN [b1377] or ompC [b2215]

221. Putrescine transport via diffusion (extracellular to periplasm) (PTRCtex)
   Putrescine [extracellular space] <=> Putrescine [periplasm]
   Genes: phoE [b0241] or ompF [b0929] or ompN [b1377] or ompC [b2215]

222. Quinate transport via diffusion (extracellular to periplasm) (QUIN2tex)
   Quinate [extracellular space] <=> Quinate [periplasm]
   Genes: phoE [b0241] or ompF [b0929] or ompN [b1377] or ompC [b2215]

223. Shikimate transport via diffusion (extracellular to periplasm) (SKMtex)
   Shikimate [extracellular space] <=> Shikimate [periplasm]
   Genes: phoE [b0241] or ompF [b0929] or ompN [b1377] or ompC [b2215]

224. Selenite transport via diffusion (extracellular to periplasm) (SLNTtex)
   Selenite [extracellular space] <=> Selenite [periplasm]
   Genes: phoE [b0241] or ompF [b0929] or ompN [b1377] or ompC [b2215]

225. SO2 transport via diffusion (extracellular to periplasm) (SO2tex)
   Sulfur dioxide [extracellular space] <=> Sulfur dioxide [periplasm]
   Genes: phoE [b0241] or ompF [b0929] or ompN [b1377] or ompC [b2215]

226. Sulfite transport via diffusion (extracellular to periplasm) (SO3tex)
   Sulfite [extracellular space] <=> Sulfite [periplasm]
   Genes: phoE [b0241] or ompF [b0929] or ompN [b1377] or ompC [b2215]

227. Sulfate transport via diffusion (extracellular to periplasm) (SO4tex)
   Sulfate [extracellular space] <=> Sulfate [periplasm]
   Genes: phoE [b0241] or ompF [b0929] or ompN [b1377] or ompC [b2215]

228. Pyridoxamine transport via diffusion (extracellular) (PYDAMtex)
   Pyridoxamine [extracellular space] <=> Pyridoxamine [periplasm]
   Genes: phoE [b0241] or ompF [b0929] or ompN [b1377] or ompC [b2215]

229. Pyridoxine transport via diffusion (extracellular) (PYDXNtex)
   Pyridoxine [extracellular space] <=> Pyridoxine [periplasm]
   Genes: phoE [b0241] or ompF [b0929] or ompN [b1377] or ompC [b2215]

230. Spermidine transport via diffusion (extracellular to periplasm) (SPMDtex)
   Spermidine [extracellular space] <=> Spermidine [periplasm]
   Genes: phoE [b0241] or ompF [b0929] or ompN [b1377] or ompC [b2215]

231. Thiamine transport via diffusion (extracellular to periplasm) (THMtex)
   Thiamin [extracellular space] <=> Thiamin [periplasm]
   Genes: phoE [b0241] or ompF [b0929] or ompN [b1377] or ompC [b2215]

232. Phospho-L-threonine transport via diffusion (extracellular to periplasm) (THRPtex)
   L-Threonine O-3-phosphate [extracellular space] <=> L-Threonine O-3-phosphate [periplasm]
   Genes: phoE [b0241] or ompF [b0929] or ompN [b1377] or ompC [b2215]

233. Succinate transport via diffusion (extracellular to periplasm) (SUCCtex)
   Succinate [extracellular space] <=> Succinate [periplasm]
   Genes: phoE [b0241] or ompF [b0929] or ompN [b1377] or ompC [b2215]

234. L-threonine transport via diffusion (extracellular to periplasm) (THRtex)
   L-Threonine [extracellular space] <=> L-Threonine [periplasm]
   Genes: phoE [b0241] or ompF [b0929] or ompN [b1377] or ompC [b2215]

235. Sucrose transport transport via diffusion (extracellular to periplasm) (SUCRtex)
   Sucrose C12H22O11 [extracellular space] <=> Sucrose C12H22O11 [periplasm]
   Genes: phoE [b0241] or ompF [b0929] or ompN [b1377] or ompC [b2215]

236. Thymine transport via diffusion (extracellular to periplasm) (THYMtex)
   Thymine C5H6N2O2 [extracellular space] <=> Thymine C5H6N2O2 [periplasm]
   Genes: phoE [b0241] or ompF [b0929] or ompN [b1377] or ompC [b2215]

237. Ribose 5-phosphate transport via diffusion (extracellular to periplasm) (R5Ptex)
   Alpha-D-Ribose 5-phosphate [extracellular space] <=> Alpha-D-Ribose 5-phosphate [periplasm]
   Genes: phoE [b0241] or ompF [b0929] or ompN [b1377] or ompC [b2215]

238. Trimethylamine N-oxide transport via diffusion (extracellular to periplasm) (TMAOtex)
   Trimethylamine N-oxide [extracellular space] <=> Trimethylamine N-oxide [periplasm]
   Genes: phoE [b0241] or ompF [b0929] or ompN [b1377] or ompC [b2215]

239. Sulfoaceate transport via diffusion (extracellular to periplasm) (SULFACtex)
   Sulfoacetate [extracellular space] <=> Sulfoacetate [periplasm]
   Genes: phoE [b0241] or ompF [b0929] or ompN [b1377] or ompC [b2215]

240. D-tartrate transport via diffusion (extracellular to periplasm) (TARTRDtex)
   D-tartrate [extracellular space] <=> D-tartrate [periplasm]
   Genes: phoE [b0241] or ompF [b0929] or ompN [b1377] or ompC [b2215]

241. Trimethylamine transport via diffusion (extracellular to periplasm) (TMAtex)
   Trimethylamine [extracellular space] <=> Trimethylamine [periplasm]
   Genes: phoE [b0241] or ompF [b0929] or ompN [b1377] or ompC [b2215]

242. Tartrate transport via diffusion (extracellular to periplasm) (TARTRtex)
   L-tartrate [extracellular space] <=> L-tartrate [periplasm]
   Genes: phoE [b0241] or ompF [b0929] or ompN [b1377] or ompC [b2215]

243. Taurine transport via diffusion (extracellular to periplasm) (TAURtex)
   Taurine C2H7NO3S [extracellular space] <=> Taurine C2H7NO3S [periplasm]
   Genes: phoE [b0241] or ompF [b0929] or ompN [b1377] or ompC [b2215]

244. Thiocyanate transport via diffusion (extracellular to periplasm) (TCYNTtex)
   Thiocyanate [extracellular space] <=> Thiocyanate [periplasm]
   Genes: phoE [b0241] or ompF [b0929] or ompN [b1377] or ompC [b2215]

245. Trehalose transport via diffusion (extracellular to periplasm) (TREtex)
   Trehalose [extracellular space] <=> Trehalose [periplasm]
   Genes: phoE [b0241] or ompF [b0929] or ompN [b1377] or ompC [b2215]

246. Thymidine transport via diffusion (extracellular to periplasm) (THMDtex)
   Thymidine C10H14N2O5 [extracellular space] <=> Thymidine C10H14N2O5 [periplasm]
   Genes: phoE [b0241] or ompF [b0929] or ompN [b1377] or ompC [b2215]

247. L-tryptophan transport via diffusion (extracellular to periplasm) (TRPtex)
   L-Tryptophan [extracellular space] <=> L-Tryptophan [periplasm]
   Genes: phoE [b0241] or ompF [b0929] or ompN [b1377] or ompC [b2215]

248. Thiosulfate transport via diffusion (extracellular to periplasm) (TSULtex)
   Thiosulfate [extracellular space] <=> Thiosulfate [periplasm]
   Genes: phoE [b0241] or ompF [b0929] or ompN [b1377] or ompC [b2215]

249. Tetracycline transport via diffusion (extracellular to periplasm) (TTRCYCtex)
   Tetracycline [extracellular space] <=> Tetracycline [periplasm]
   Genes: phoE [b0241] or ompF [b0929] or ompN [b1377] or ompC [b2215]

250. Tyramine transport via diffusion (extracellular to periplasm) (TYMtex)
   Tyramine [extracellular space] <=> Tyramine [periplasm]
   Genes: phoE [b0241] or ompF [b0929] or ompN [b1377] or ompC [b2215]

251. Phopho-L-tyrosine transport via diffusion (extracellular to periplasm) (TYRPtex)
   Phosphotyrosine [extracellular space] <=> Phosphotyrosine [periplasm]
   Genes: phoE [b0241] or ompF [b0929] or ompN [b1377] or ompC [b2215]

252. L-tyrosine transport via diffusion (extracellular to periplasm) (TYRtex)
   L-Tyrosine [extracellular space] <=> L-Tyrosine [periplasm]
   Genes: phoE [b0241] or ompF [b0929] or ompN [b1377] or ompC [b2215]

253. Tungstate transport via diffusion (extracellular to periplasm) (TUNGStex)
   Tungstate [extracellular space] <=> Tungstate [periplasm]
   Genes: phoE [b0241] or ompF [b0929] or ompN [b1377] or ompC [b2215]

254. UDP-N-acetyl-D-glucosamine transport via diffusion (extracellular to periplasm) (UACGAMtex)
   UDP-N-acetyl-D-glucosamine [extracellular space] <=> UDP-N-acetyl-D-glucosamine [periplasm]
   Genes: phoE [b0241] or ompF [b0929] or ompN [b1377] or ompC [b2215]

255. L-valine transport via diffusion (extracellular to periplasm) (VALtex)
   L-Valine [extracellular space] <=> L-Valine [periplasm]
   Genes: phoE [b0241] or ompF [b0929] or ompN [b1377] or ompC [b2215]

256. UDP-N-acetyl-D-galactosamine transport via diffusion (extracellular to periplasm) (UDPACGALtex)
   UDP-N-acetyl-D-galactosamine [extracellular space] <=> UDP-N-acetyl-D-galactosamine [periplasm]
   Genes: phoE [b0241] or ompF [b0929] or ompN [b1377] or ompC [b2215]

257. UDPgalactose transport via diffusion (extracellular to periplasm) (UDPGALtex)
   UDPgalactose [extracellular space] <=> UDPgalactose [periplasm]
   Genes: phoE [b0241] or ompF [b0929] or ompN [b1377] or ompC [b2215]

258. Xanthine transport via diffusion (extracellular to periplasm) (XANtex)
   Xanthine [extracellular space] <=> Xanthine [periplasm]
   Genes: phoE [b0241] or ompF [b0929] or ompN [b1377] or ompC [b2215]

259. XMP transport via diffusion (extracellular to periplasm) (XMPtex)
   Xanthosine 5'-phosphate [extracellular space] <=> Xanthosine 5'-phosphate [periplasm]
   Genes: phoE [b0241] or ompF [b0929] or ompN [b1377] or ompC [b2215]

260. Xanthosine transport via diffusion (extracellular to periplasm) (XTSNtex)
   Xanthosine [extracellular space] <=> Xanthosine [periplasm]
   Genes: phoE [b0241] or ompF [b0929] or ompN [b1377] or ompC [b2215]

261. Ribose transport via diffusion (extracellular to periplasm) (RIBtex)
   D-Ribose [extracellular space] <=> D-Ribose [periplasm]
   Genes: phoE [b0241] or ompF [b0929] or ompN [b1377] or ompC [b2215]

262. UDP-D-glucuronate transport via diffusion (extracellular to periplasm) (UDPGLCURtex)
   UDP-D-glucuronate [extracellular space] <=> UDP-D-glucuronate [periplasm]
   Genes: phoE [b0241] or ompF [b0929] or ompN [b1377] or ompC [b2215]

263. L-xylulose transport via diffusion (extracellular to periplasm) (XYLUtex)
   L-Xylulose [extracellular space] <=> L-Xylulose [periplasm]
   Genes: phoE [b0241] or ompF [b0929] or ompN [b1377] or ompC [b2215]

264. UDPglucose transport via diffusion (extracellular to periplasm) (UDPGtex)
   UDPglucose [extracellular space] <=> UDPglucose [periplasm]
   Genes: phoE [b0241] or ompF [b0929] or ompN [b1377] or ompC [b2215]

265. D-xylose transport via diffusion (extracellular to periplasm) (XYLtex)
   D-Xylose [extracellular space] <=> D-Xylose [periplasm]
   Genes: phoE [b0241] or ompF [b0929] or ompN [b1377] or ompC [b2215]

266. Zinc (Zn+2) transport via diffusion (extracellular to periplasm) (Zn2tex)
   Zinc [extracellular space] <=> Zinc [periplasm]
   Genes: phoE [b0241] or ompF [b0929] or ompN [b1377] or ompC [b2215]

267. L-rhamnose transport via diffusion (extracellular to periplasm) (RMNtex)
   L-Rhamnose [extracellular space] <=> L-Rhamnose [periplasm]
   Genes: phoE [b0241] or ompF [b0929] or ompN [b1377] or ompC [b2215]

268. UMP transport via diffusion (extracellular to periplasm) (UMPtex)
   UMP C9H11N2O9P [extracellular space] <=> UMP C9H11N2O9P [periplasm]
   Genes: phoE [b0241] or ompF [b0929] or ompN [b1377] or ompC [b2215]

269. Uracil transport via diffusion (extracellular to periplasm) (URAtex)
   Uracil [extracellular space] <=> Uracil [periplasm]
   Genes: phoE [b0241] or ompF [b0929] or ompN [b1377] or ompC [b2215]

270. Urea transport via diffusion (extracellular to periplasm) (UREAtex)
   Urea CH4N2O [extracellular space] <=> Urea CH4N2O [periplasm]
   Genes: phoE [b0241] or ompF [b0929] or ompN [b1377] or ompC [b2215]